One subsystem of AGORA2 Vibrio parahaemolyticus AN 5034, a genome-scale metabolic model of Vibrio parahaemolyticus AN 5034, version 2.01: 4 reactions and 7 genes.

- (R)-5-Diphosphomevalonate + ATP → ADP + CO2 + Isopentenyl diphosphate + phosphate in the cytosol. Diphosphomevalonate Decarboxylase, Cytosol, encoded by WP_005456478.1. MetaNetX MNXR68753.
- Isopentenyl diphosphate ⇌ Dimethylallyl diphosphate in the cytosol. Isopentenyl-Diphosphate D-Isomerase (EC 5.3.3.2), encoded by (WP_005479764.1 or VIPARAN5034_RS07350) or VIPARAN5034_RS22840. Rhea 23287; KEGG R01123; MetaNetX MNXR100796.
- Farnesyl diphosphate ⇌ alpha-Farnesene + Diphosphate in the cytosol. (2E,6E)-farnesyl-diphosphate diphosphate-lyase(alpha-farnesene-forming), encoded by VIPARAN5034_RS13270 or WP_005479467.1.
- 2 H+ + Hydroxymethylglutaryl-CoA + 2 NADH → CoA + (R)-mevalonate + 2 NAD+ in the cytosol. Hydroxymethylglutaryl CoA reductase (ir) (EC 1.1.1.88), encoded by VIPARAN5034_RS15265. MetaNetX MNXR14942.

Genes: WP_005456478.1, VIPARAN5034_RS13270, WP_005479467.1, VIPARAN5034_RS15265, WP_005479764.1, VIPARAN5034_RS07350, VIPARAN5034_RS22840

Subsystem: Squalene and cholesterol synthesis